Aflatoxin biosynthesis in Clavibacter michiganensis subsp. michiganensis (strain NCPPB 382)
Subsystem of Path2Models BMID000000140350, a genome-scale metabolic model of Clavibacter michiganensis subsp. michiganensis (strain NCPPB 382). It holds 1 reaction and 1 gene.
The model assigns no subsystems; reactions are grouped by the KEGG pathway of their KEGG reaction, so a group may be only a fragment of its pathway. Arrows are two-way because the pipeline did not curate directions.

1. Acetyl-CoA:carbon-dioxide ligase (ADP-forming), EC 6.4.1.2
   H(+) + malonyl-CoA(5-) + ADP + phosphate ⇌ acetyl-CoA(4-) + ATP + bicarbonate  (intracellular)
   Genes: CMM_0991
   KEGG R00742